One subsystem of Lactobacillus kunkeei strain LMbe (Tjmoutinho/Lactobacillus), a genome-scale metabolic model of Apilactobacillus kunkeei: 3 reactions and 3 genes.
The model file names no subsystems; reactions are grouped by the subsystem or pathway that their identifiers have in BiGG, VMH, KEGG or MetaCyc, so a group may be only a fragment of its pathway.

1. 4-hydroxy-5-phenyltetrahydro-1,3-oxazin-2-one:NAD+ oxidoreductase, EC 1.1.1.1
   NAD + 4-Hydroxy-5-phenyltetrahydro-1,3-oxazin-2-one <-> NADH + H+ + 5-Phenyl-1,3-oxazinane-2,4-dione  (cytosol)
   Genes: 148814_._12_._peg_._1274 or 148814_._12_._peg_._132 or 148814_._12_._peg_._986

2. alcophosphamide:NAD+ oxidoreductase, EC 1.1.1.1
   NADH + H+ + Aldophosphamide <-> NAD + Alcophosphamide  (cytosol)
   Genes: 148814_._12_._peg_._1274 or 148814_._12_._peg_._132 or 148814_._12_._peg_._986

3. 2-phenyl-1,3-propanediol monocarbamate:NAD+ oxidoreductase, EC 1.1.1.1
   NAD + 2-Phenyl-1,3-propanediol monocarbamate <-> NADH + H+ + 3-Carbamoyl-2-phenylpropionaldehyde  (cytosol)
   Genes: 148814_._12_._peg_._1274 or 148814_._12_._peg_._132 or 148814_._12_._peg_._986

Subsystem: Drug metabolism - cytochrome P450